KBase model GCF_000789395.1: Amino sugar and nucleotide sugar metabolism
Organism: Clostridium baratii str. Sullivan
15 reactions and 18 genes.
The model file names no subsystems; reactions are grouped by the subsystem or pathway that their identifiers have in BiGG, VMH, KEGG or MetaCyc, so a group may be only a fragment of its pathway.

reaction | equation | compartment | EC | gene rule | PMID
rxn01484_c0: N-Acetyl-D-glucosamine-6-phosphate amidohydrolase | H2O + N-Acetyl-D-glucosamine 6-phosphate ⇌ Acetate + D-Glucosamine phosphate | cytosol | 3.5.1.25 | U729_RS08130 | -
rxn00552_c0: D-glucosamine-6-phosphate aminohydrolase (ketol isomerizing) | H2O + D-Glucosamine phosphate → NH3 + D-fructose-6-phosphate | cytosol | 3.5.99.6 | U729_RS06465 | -
rxn01485_c0: D-Glucosamine 1-phosphate 1,6-phosphomutase | D-Glucosamine1-phosphate ⇌ D-Glucosamine phosphate | cytosol | 5.4.2.10 | U729_RS06930 | -
rxn01506_c0: N-Acetyl-D-glucosamine 6-phosphate 2-epimerase | N-Acetyl-D-glucosamine 6-phosphate ⇌ N-Acetylmannosamine 6-phosphate | cytosol | 5.1.3.9 | U729_RS11115 | -
rxn01951_c0: ATP:N-acyl-D-mannosamine 6-phosphotransferase | ATP + N-Acetyl-D-mannosamine ⇌ ADP + H+ + N-Acetylmannosamine 6-phosphate | cytosol | 2.7.1.60 | U729_RS11150 and U729_RS08560 and U729_RS03125 and U729_RS01640 | -
rxn02285_c0: UDP-N-acetylmuramate:NADP+ oxidoreductase | NADP + UDP-MurNAc ⇌ NADPH + H+ + UDP-N-acetylglucosamine enolpyruvate | cytosol | 1.1.1.158, 1.3.1.98 | U729_RS03770 | -
rxn00461_c0: Phosphoenolpyruvate:UDP-N-acetyl-D-glucosamine 1-carboxyvinyl-transferase | UDP-N-acetylglucosamine + Phosphoenolpyruvate ⇌ Phosphate + UDP-N-acetylglucosamine enolpyruvate | cytosol | 2.5.1.7 | U729_RS08025 and U729_RS05065 | -
rxn00016_c0: chitobiose N-acetylglucosaminohydrolase | H2O + Chitobiose → 2 N-Acetyl-D-glucosamine | cytosol | 3.2.1.52 | U729_RS11595 | -
rxn03638_c0: Acetyl-CoA:D-glucosamine-1-phosphate N-acetyltransferase | Acetyl-CoA + D-Glucosamine1-phosphate → CoA + H+ + N-Acetyl-D-glucosamine1-phosphate | cytosol | 2.3.1.157 | U729_RS06160 | -
rxn00293_c0: UTP:N-acetyl-alpha-D-glucosamine-1-phosphate uridylyltransferase | UTP + N-Acetyl-D-glucosamine1-phosphate ⇌ PPi + UDP-N-acetylglucosamine | cytosol | 2.7.7.23 | U729_RS06160 | -
rxn00292_c0: UDP-N-acetyl-D-glucosamine 2-epimerase | H2O + UDP-N-acetylglucosamine → UDP + N-Acetyl-D-mannosamine | cytosol | 3.2.1.183, 5.1.3.14 | U729_RS02720 | -
rxn01322_c0: N-Acetylneuraminate pyruvate-lyase (N-acetyl-D-mannosamine-forming) | Neu5Ac ⇌ Pyruvate + N-Acetyl-D-mannosamine | cytosol | 2.7.1.59, 4.1.3.3, 4.2.1.66 | U729_RS11120 | -
rxn01316_c0: phosphoenolpyruvate:N-acetyl-D-mannosamine C-(1-carboxyvinyl)transferase (phosphate-hydrolysing, 2-carboxy-2-oxoethyl-forming) | H2O + Phosphoenolpyruvate + N-Acetyl-D-mannosamine → Phosphate + Neu5Ac | cytosol | 2.5.1.56, 4.1.3.19 | U729_RS02635 | -
rxn00295_c0: UDP-N-acetyl-D-glucosamine 4-epimerase | UDP-N-acetylglucosamine ⇌ UDP-N-acetyl-D-galactosamine | cytosol | 5.1.3.2, 5.1.3.7 | U729_RS02265 and U729_RS03895 | -
rxn00297_c0: UDP-N-acetyl-D-glucosamine 2-epimerase | UDP-N-acetylglucosamine ⇌ UDP-N-acetyl-D-mannosamine | cytosol | 5.1.3.14 | U729_RS02720 | -

Genes: U729_RS11120, U729_RS02720, U729_RS02265, U729_RS03895, U729_RS08130, U729_RS02635, U729_RS11150, U729_RS08560, U729_RS03125, U729_RS01640, U729_RS06465, U729_RS11115, U729_RS03770, U729_RS08025, U729_RS05065, U729_RS11595, U729_RS06160, U729_RS06930